Miscellaneous in Escherichia coli DEC3C
Subsystem of AGORA2 Escherichia coli DEC3C, a genome-scale metabolic model of Escherichia coli DEC3C, version 2.01. It holds 16 reactions and 31 genes.

1. ADP:alpha-D-aldose-1-phosphate adenylyltransferase
   ADP + beta-L-Aldose 1-phosphate <=> ADP-aldose + phosphate  (cytosol)
   Genes: WP_001090366.1

2. Amide hydrolase
   Amide + H2O <=> R total + Ammonium  (cytosol)
   Genes: BC35_RS01545 or WP_001301638.1

3. cyclic 2,3-diphosphoglycerate synthase
   2,3-bisphosphonato-D-glycerate(5-) + ATP + H+ <=> ADP + Cyclic 2,3-bisphospho-D-glycerate + phosphate  (cytosol)
   Genes: WP_001219242.1 or BC35_RS07920

4. D-Glyceraldehyde 3-phosphate phosphatase
   L-arginine + Glyceraldehyde 3-phosphate <=> H+ + L-N2-(2-Carboxyethyl)arginine + phosphate  (cytosol)
   Genes: WP_000357265.1 or BC35_RS05655

5. Carboxylic Acid Dissociation, EC 4.2.1.1
   CO2 + H2O <=> H+ + Bicarbonate  (cytosol)
   Genes: (BC35_RS22460 or BC35_RS23345 or WP_000658652.1) or WP_000651595.1

6. Peptidylproline Cis-Trans-Isomerase, EC 5.2.1.8
   Peptidylproline-(Omega=0) <=> Peptidylproline-(Omega=180)  (cytosol)
   Genes: WP_000861334.1

7. Aminoacyl-tRNA Aminoacylhydrolase, EC 3.1.1.29
   N-Substituted-Aminoacyl-tRNA + H2O => N-Substituted-Amino-Acid + tRNA  (cytosol)
   Genes: BC35_RS02225

8. S-Adenosyl-L-Methionine:2- (3-Carboxy-3-Aminopropyl)-L-Histidine Methyltransferase, EC 2.1.1.98
   Peptide-2-[3-Carboxy-3-(Methylammonio)Propyl]-L-Histidine + S-Adenosyl-L-homocysteine + H+ <=> Peptide-2-(3-Carboxy-3-Aminopropyl)-L-Histidine + S-Adenosyl-L-methionine  (cytosol)
   Genes: WP_000068725.1 or BC35_RS17740 or WP_000838077.1

9. alcohol:NAD+ oxidoreductase
   2-Hydroxymethylnaphthalene + NAD+ <=> 2-Naphthaldehyde + H+ + NADH  (cytosol)
   Genes: BC35_RS03910 or BC35_RS15825 or BC35_RS22510 or BC35_RS24520 or BC35_RS15125

10. alcohol:NAD+ oxidoreductase
   1-Hydroxymethylnaphthalene + NAD+ <=> 1-Naphthaldehyde + H+ + NADH  (cytosol)
   Genes: BC35_RS15825 or BC35_RS22510 or BC35_RS03910 or BC35_RS24520 or BC35_RS15125

11. Orthophosphoric-monoester phosphohydrolase (alkaline optimum)
   H2O + Phosphate monoester <=> H+ + alcohol + phosphate  (cytosol)
   Genes: WP_000985542.1 or WP_000114286.1

12. NAD+:peptide-diphthamide N-(ADP-D-ribosyl)transferase
   NAD+ + Peptide diphthamide <=> H+ + Nicotinamide + Peptide N-(ADP-D-ribosyl)diphthamide  (cytosol)
   Genes: WP_000477811.1 or BC35_RS24045

13. primary_alcohol:NAD+ oxidoreductase
   Primary alcohol + NAD+ <=> Aldehyde + H+ + NADH  (cytosol)
   Genes: BC35_RS03910 or BC35_RS15825 or BC35_RS22510 or BC35_RS15125 or BC35_RS24520

14. [Acetyl-CoA carboxylase] phosphate phosphohydrolase
   [Acetyl-CoA carboxylase] phosphate + H2O <=> [Acetyl-CoA carboxylase] + H+ + phosphate  (cytosol)
   Genes: WP_000482901.1 or WP_000057871.1

15. Peroxidase (Multiple Substrates), EC 1.11.1.21, 1.11.1.6, 1.11.1.7
   Hydrogen peroxide + methanol => formaldehyde + 2 H2O  (cytosol)
   Genes: (BC35_RS17665 or WP_000488340.1 or BC35_RS01610 or BC35_RS13125) or (BC35_RS17665 or BC35_RS01610)

16. Secondary_alcohol:NAD+ oxidoreductase
   Secondary alcohol + NAD+ <=> H+ + Ketone + NADH  (cytosol)
   Genes: BC35_RS15125 or BC35_RS24520 or BC35_RS03910 or BC35_RS22510 or BC35_RS15825